One subsystem of KB18 (AGStecher/OMM12-Resource), a genome-scale metabolic model of Acutalibacter muris: 34 reactions and 1 gene.

reaction | equation | compartment | EC | gene rule | PMID
Butanoate:CoA ligase (AMP-forming) | ATP + CoA + Butyrate → H+ + AMP + PPi + Butyryl-CoA | cytosol | 6.2.1.2, 6.2.1.3 | QQR29184_1 | -
Palmitate:CoA ligase (AMP-forming) | ATP + CoA + Palmitate → H+ + AMP + PPi + Palmitoyl-CoA | cytosol | 6.2.1.2, 6.2.1.3 | QQR29184_1 | -
Ferulate:CoA ligase (AMP-forming) | ATP + CoA + Ferulate → H+ + AMP + PPi + Feruloyl-CoA | cytosol | 6.2.1.34 | QQR29184_1 | -
FACOAL140(ISO) | ATP + CoA + fa1 → AMP + PPi + fa1coa | cytosol | 6.2.1.2, 6.2.1.3 | QQR29184_1 | -
FACOAL150(anteiso) | ATP + CoA + fa4 → AMP + PPi + fa4coa | cytosol | 6.2.1.2, 6.2.1.3 | QQR29184_1 | -
FACOAL150(ISO) | ATP + CoA + fa3 → AMP + PPi + fa3coa | cytosol | 6.2.1.2, 6.2.1.3 | QQR29184_1 | -
FACOAL160(ISO) | ATP + CoA + fa6 → AMP + PPi + fa6coa | cytosol | 6.2.1.2, 6.2.1.3 | QQR29184_1 | -
FACOAL170(anteiso) | ATP + CoA + fa12 → AMP + PPi + fa12coa | cytosol | 6.2.1.2, 6.2.1.3 | QQR29184_1 | -
FACOAL170(ISO) | ATP + CoA + fa11 → AMP + PPi + fa11coa | cytosol | 6.2.1.2, 6.2.1.3 | QQR29184_1 | -
acyl-coenzyme A ligase | ATP + CoA + Myristic acid → H+ + AMP + PPi + Myristoyl-CoA | cytosol | 6.2.1.2, 6.2.1.3 | QQR29184_1 | -
fatty-acid-CoA ligase (decanoate transport via vectoral Co-A coupling) | ATP [cytosol] + CoA [cytosol] + H+ [extracellular space] + Decanoate [extracellular space] → 2 H+ [cytosol] + AMP [cytosol] + PPi [cytosol] + Decanoyl-CoA [cytosol] | several | 6.2.1.2, 6.2.1.3 | QQR29184_1 | -
fatty-acid-CoA ligase (dodecanoate transport via vectoral Co-A coupling) | ATP [cytosol] + CoA [cytosol] + H+ [extracellular space] + ddca [extracellular space] → 2 H+ [cytosol] + AMP [cytosol] + PPi [cytosol] + Lauroyl-CoA [cytosol] | several | 6.2.1.2, 6.2.1.3 | QQR29184_1 | -
fatty-acid-CoA ligase (tetradecanoate transport via vectoral Co-A coupling) | ATP [cytosol] + CoA [cytosol] + H+ [extracellular space] + Myristic acid [extracellular space] → 2 H+ [cytosol] + AMP [cytosol] + PPi [cytosol] + Myristoyl-CoA [cytosol] | several | 6.2.1.2, 6.2.1.3 | QQR29184_1 | -
fatty-acid-CoA ligase (tetradecenoate transport via vectoral Co-A coupling) | ATP [cytosol] + CoA [cytosol] + H+ [extracellular space] + tetradecenoate [extracellular space] → H+ [cytosol] + AMP [cytosol] + PPi [cytosol] + Tetradecenoyl-CoA [cytosol] | several | 6.2.1.2, 6.2.1.3 | QQR29184_1 | -
fatty-acid-CoA ligase (hexadecanoate transport via vectoral Co-A coupling) | ATP [cytosol] + CoA [cytosol] + H+ [extracellular space] + Palmitate [extracellular space] → 2 H+ [cytosol] + AMP [cytosol] + PPi [cytosol] + Palmitoyl-CoA [cytosol] | several | 6.2.1.2, 6.2.1.3 | QQR29184_1 | -
fatty-acid-CoA ligase (hexadecenoate transport via vectoral Co-A coupling) | ATP [cytosol] + CoA [cytosol] + H+ [extracellular space] + hexadecenoate [extracellular space] → H+ [cytosol] + AMP [cytosol] + PPi [cytosol] + Hexadecenoyl-CoA [cytosol] | several | 6.2.1.2, 6.2.1.3 | QQR29184_1 | -
fatty-acid-CoA ligase (octadecanoate transport via vectoral Co-A coupling) | ATP [cytosol] + CoA [cytosol] + H+ [extracellular space] + ocdca [extracellular space] → 2 H+ [cytosol] + AMP [cytosol] + PPi [cytosol] + strcoa [cytosol] | several | 6.2.1.2, 6.2.1.3 | QQR29184_1 | -
fatty-acid-CoA ligase (octadecenoate transport via vectoral Co-A coupling) | ATP [cytosol] + CoA [cytosol] + H+ [extracellular space] + octadecenoate [extracellular space] → H+ [cytosol] + AMP [cytosol] + PPi [cytosol] + Octadecenoyl-CoA [cytosol] | several | 6.2.1.2, 6.2.1.3 | QQR29184_1 | -
fatty-acid-CoA ligase (hexanoate transport via vectoral Co-A coupling) | ATP [cytosol] + CoA [cytosol] + H+ [extracellular space] + Hexanoate [extracellular space] → 2 H+ [cytosol] + AMP [cytosol] + PPi [cytosol] + Hexanoyl-CoA [cytosol] | several | 6.2.1.2, 6.2.1.3 | QQR29184_1 | -
fatty-acid-CoA ligase (octanoate transport via vectoral Co-A coupling) | ATP [cytosol] + CoA [cytosol] + H+ [extracellular space] + octanoate [extracellular space] → 2 H+ [cytosol] + AMP [cytosol] + PPi [cytosol] + Octanoyl-CoA [cytosol] | several | 6.2.1.2, 6.2.1.3 | QQR29184_1 | -
octanoyl-CoA ligase | ATP + CoA + octanoate → H+ + AMP + PPi + Octanoyl-CoA | cytosol | 6.2.1.2, 6.2.1.3 | QQR29184_1 | -
fatty-acid--CoA ligase (octadecynoate) | ATP + CoA + octadecynoate → AMP + PPi + Octadecynoyl-CoA | cytosol | 6.2.1.2, 6.2.1.3 | QQR29184_1 | -
acyl-coenzyme A ligase | ATP + CoA + ocdca → H+ + AMP + PPi + strcoa | cytosol | 6.2.1.2, 6.2.1.3 | QQR29184_1 | -
acyl-coenzyme A ligase | ATP + CoA + ddca → H+ + AMP + PPi + Lauroyl-CoA | cytosol | 6.2.1.2, 6.2.1.3 | QQR29184_1 | -
fatty-acid--CoA ligase (decanoate), peroxisomal | ATP + CoA + Decanoate → H+ + AMP + PPi + Decanoyl-CoA | cytosol | 6.2.1.2, 6.2.1.3 | QQR29184_1 | -
fatty-acid--CoA ligase (Iso-C16:1) | ATP + CoA + Fatty acid (Iso-C16:1) ⇌ H+ + AMP + PPi + Iso-C16:1 CoA | cytosol | 6.2.1.2, 6.2.1.3 | QQR29184_1 | -
fatty-acid--CoA ligase (anteiso-C17:1) | ATP + CoA + Fatty acid (Anteiso-C17:1) ⇌ H+ + AMP + PPi + Anteiso-C17:1 CoA | cytosol | 6.2.1.2, 6.2.1.3 | QQR29184_1 | -
fatty-acid--CoA ligase (Iso-C17:1) | ATP + CoA + Fatty acid (Iso-C17:1) ⇌ H+ + AMP + PPi + Iso-C17:1 CoA | cytosol | 6.2.1.2, 6.2.1.3 | QQR29184_1 | -
fatty-acid--CoA ligase (Iso-C14:0) | ATP + CoA + fa1 → AMP + PPi + Iso-C14:0 CoA | cytosol | 6.2.1.2, 6.2.1.3 | QQR29184_1 | -
fatty-acid--CoA ligase (anteiso-C15:0) | ATP + CoA + fa4 → AMP + PPi + Anteiso-C15:0 CoA | cytosol | 6.2.1.2, 6.2.1.3 | QQR29184_1 | -
fatty-acid--CoA ligase (Iso-C15:0) | ATP + CoA + fa3 → AMP + PPi + Iso-C15:0 CoA | cytosol | 6.2.1.2, 6.2.1.3 | QQR29184_1 | -
fatty-acid--CoA ligase (Iso-C16:0) | ATP + CoA + fa6 → AMP + PPi + Iso-C16:0 CoA | cytosol | 6.2.1.2, 6.2.1.3 | QQR29184_1 | -
fatty-acid--CoA ligase (Iso-C17:0) | ATP + CoA + fa11 → AMP + PPi + Iso-C17:0 CoA | cytosol | 6.2.1.2, 6.2.1.3 | QQR29184_1 | -
acyl coa transferase (c18:1(c9)) | ATP + CoA + Oleate → H+ + AMP + PPi + cis-octadec-9-enoyl-coa | cytosol | 6.2.1.2, 6.2.1.3 | QQR29184_1 | -

Subsystem: 6-gingerol analog biosynthesis (engineered)